Lactobacillus pentosus MP-10 (Tjmoutinho/Lactobacillus): Pentose phosphate pathway
Organism: Lactiplantibacillus pentosus
16 reactions and 28 genes.
The model file names no subsystems; reactions are grouped by the subsystem or pathway that their identifiers have in BiGG, VMH, KEGG or MetaCyc, so a group may be only a fragment of its pathway.

- NAD + beta-D-Glucose <-> NADH + H+ + Gluconolactone in the cytosol. beta-D-Glucose:NAD+ 1-oxoreductase (EC 1.1.1.118, 1.1.1.47), encoded by (1028490_._4_._peg_._174 or 1028490_._4_._peg_._3207) or (1028490_._4_._peg_._174 or 1028490_._4_._peg_._3207).
- NADP + beta-D-Glucose <-> NADPH + H+ + Gluconolactone in the cytosol. beta-D-Glucose:NADP+ 1-oxoreductase (EC 1.1.1.119, 1.1.1.47), encoded by (1028490_._4_._peg_._174 or 1028490_._4_._peg_._3207) or (1028490_._4_._peg_._174 or 1028490_._4_._peg_._3207).
- ATP + D-Ribose <-> ADP + H+ + ribose-5-phosphate in the cytosol. ATP:D-ribose 5-phosphotransferase (EC 2.7.1.15), encoded by 1028490_._4_._peg_._2382 or 1028490_._4_._peg_._3690 or 1028490_._4_._peg_._696.
- ATP + ribose-5-phosphate <-> AMP + H+ + PRPP in the cytosol. ATP:D-ribose-5-phosphate diphosphotransferase (EC 2.7.6.1), encoded by 1028490_._4_._peg_._2300 or 1028490_._4_._peg_._683.
- Glyceraldehyde3-phosphate + Sedoheptulose7-phosphate <-> ribose-5-phosphate + D-Xylulose5-phosphate in the cytosol. Sedoheptulose-7-phosphate:D-glyceraldehyde-3-phosphate glycolaldehyde transferase (EC 2.2.1.1), encoded by (1028490_._4_._peg_._1269 or 1028490_._4_._peg_._3571 or 1028490_._4_._peg_._3579) or 1028490_._4_._peg_._3025 or 1028490_._4_._peg_._3026.
- Ribose 1-phosphate <-> ribose-5-phosphate in the cytosol. D-Ribose 1,5-phosphomutase (EC 5.4.2.2, 5.4.2.7), encoded by 1028490_._4_._peg_._213 or 1028490_._4_._peg_._274.
- D-Ribulose5-phosphate <-> D-Xylulose5-phosphate in the cytosol. D-Ribulose-5-phosphate 3-epimerase (EC 5.1.3.1), encoded by 1028490_._4_._peg_._1831 or 1028490_._4_._peg_._3573.
- Phosphate + D-Xylulose5-phosphate -> H2O + Glyceraldehyde3-phosphate + Acetylphosphate in the cytosol. D-Xylulose 5-phosphate D-glyceraldehyde-3-phosphate-lyase (adding phosphate; acetyl-phosphate-forming) (EC 4.1.2.22, 4.1.2.9), encoded by 1028490_._4_._peg_._2754 or 1028490_._4_._peg_._3590.
- Glyceraldehyde3-phosphate + Sedoheptulose7-phosphate <-> D-fructose-6-phosphate + D-Erythrose4-phosphate in the cytosol. sedoheptulose-7-phosphate:D-glyceraldehyde-3-phosphate glyceronetransferase (EC 2.2.1.2), encoded by 1028490_._4_._peg_._3572 or 1028490_._4_._peg_._3580 or 1028490_._4_._peg_._3643.
- deoxyribose-5-phosphate <-> Acetaldehyde + Glyceraldehyde3-phosphate in the cytosol. 2-deoxy-D-ribose-5-phosphate acetaldehyde-lyase (D-glyceraldehyde-3-phosphate-forming) (EC 4.1.2.4), encoded by 1028490_._4_._peg_._693.
- ATP + 2-keto-3-deoxygluconate <-> ADP + H+ + 2-Keto-3-deoxy-6-phosphogluconate in the cytosol. ATP:2-dehydro-3-deoxy-D-gluconate 6-phosphotransferase (EC 2.7.1.178, 2.7.1.45), encoded by 1028490_._4_._peg_._327.
- ADP + H+ + deoxyribose-5-phosphate <-> ATP + Thyminose in the cytosol. Deoxyribokinase (EC 2.7.1.15), encoded by 1028490_._4_._peg_._2382 or 1028490_._4_._peg_._3690 or 1028490_._4_._peg_._696.
- ATP + GLCN <-> ADP + H+ + 6-Phospho-D-gluconate in the cytosol. ATP:D-Gluconate 6-phosphotransferase (EC 2.7.1.12), encoded by 1028490_._4_._peg_._1434 or 1028490_._4_._peg_._1434.
- NADP + 6-Phospho-D-gluconate -> NADPH + CO2 + D-Ribulose5-phosphate in the cytosol. 6-Phospho-D-gluconate:NADP+ 2-oxidoreductase (decarboxylating) (EC 1.1.1.351, 1.1.1.44), encoded by 1028490_._4_._peg_._1435 or 1028490_._4_._peg_._1749.
- NADP + beta-D-Glucose 6-phosphate <-> NADPH + H+ + 6-phospho-D-glucono-1-5-lactone in the cytosol. beta-D-Glucose-6-phosphate:NADP+ 1-oxoreductase (EC 1.1.1.49), encoded by 1028490_._4_._peg_._2773.
- H2O + 6-phospho-D-glucono-1-5-lactone -> H+ + 6-Phospho-D-gluconate in the cytosol. 6-Phospho-D-glucono-1,5-lactone lactonohydrolase (EC 3.1.1.31), encoded by 1028490_._4_._peg_._2347.